SRR9220134.asm1 (Gibbons-Lab/2021_microbiome_course_data): PHAs Metabolism
Organism: an organism or community that the file does not name
73 reactions and 3 genes.
The model file names no subsystems; reactions are grouped by the subsystem or pathway that their identifiers have in BiGG, VMH, KEGG or MetaCyc, so a group may be only a fragment of its pathway.

1. 3 Hydroxyacyl ACPCoA Transacylase (3HAACOAT80)
   (R)-3-Hydroxyoctanoyl-[acyl-carrier protein] + CoA <=> Acyl carrier protein + (R)-Hydroxyoctanoyl-CoA  (cytosol)

2. R hydroxy acyl CoA thioesterase  C80 (RHACOAE80)
   (R)-Hydroxyoctanoyl-CoA + H2O => 3 hydroxyoctanoic acid + CoA + H+  (cytosol)
   Genes: k141_231_9

3. R 3 Hydroxyacid Acyl CoA Synthetase  C80 (ACSPHAC80)
   3 hydroxyoctanoic acid + ATP + CoA => (R)-Hydroxyoctanoyl-CoA + AMP + Diphosphate  (cytosol)
   Genes: k141_109_112

4. 3R  3 Hydroxyacyl CoANADP oxidoreductase (RHACOAR80), EC 1.1.1.36
   3-Oxooctanoyl-CoA + H+ + NADPH <=> (R)-Hydroxyoctanoyl-CoA + NADP+  (cytosol)
   Genes: k141_215_52

5. R 3 Hydroxyacid Acyl CoA Synthetase  C40 (ACSPHAC40)
   ATP + (R)-3-Hydroxybutanoate + CoA => (R)-3-Hydroxybutyryl-CoA + AMP + Diphosphate  (cytosol)
   Genes: k141_109_112

6. 3 Hydroxy 4 Acetylthiobutanoyl CoA Hydrolase (HATBH)
   3 Hydroxy 4 acetylthiobutanyl CoA + H2O => 3 Hydroxy 4 acetylthiobutanoic acid + CoA + H+  (cytosol)
   Genes: k141_231_9

7. 3R  3 Hydroxyacyl CoANADP oxidoreductase (RHACOAR100), EC 1.1.1.36
   3-Oxodecanoyl-CoA + H+ + NADPH <=> (R)-Hydroxydecanoyl-CoA + NADP+  (cytosol)
   Genes: k141_215_52

8. R hydroxy acyl CoA thioesterase  C100 (RHACOAE100)
   (R)-Hydroxydecanoyl-CoA + H2O => 3 hydroxydecanoic acid + CoA + H+  (cytosol)
   Genes: k141_231_9

9. R 3 Hydroxyacid Acyl CoA Synthetase  C100 (ACSPHAC100)
   3 hydroxydecanoic acid + ATP + CoA => (R)-Hydroxydecanoyl-CoA + AMP + Diphosphate  (cytosol)
   Genes: k141_109_112

10. 3R  3 Hydroxyacyl CoANADP oxidoreductase (RHACOAR101)
   3 oxo 4Z decenoyl CoA + H+ + NADPH <=> 3 Hydroxy 4Z decenoyl CoA + NADP+  (cytosol)
   Genes: k141_215_52

11. 3 hydroxyacyl Coa dehydratase   R  3 hydroxy  4Z  decenyl CoA (RECOAH26)
   3 Hydroxy 4Z decenoyl CoA <=> 2 trans 4 cis decadienoyl CoA + H2O  (cytosol)

12. R hydroxy phenyl acyl CoA thioesterase  C101 (RHACOAEP101)
   3 Hydroxy 4Z decenoyl CoA + H2O => 3 Hydroxy 4Z decenic acid + CoA + H+  (cytosol)
   Genes: k141_231_9

13. R 3 Hydroxyacid Acyl CoA Synthetase  C101 (ACSPHAC101)
   3 Hydroxy 4Z decenic acid + ATP + CoA => 3 Hydroxy 4Z decenoyl CoA + AMP + Diphosphate  (cytosol)
   Genes: k141_109_112

14. R  Hydroxyacyl CoANADP oxidoreductase (RHACOAR120)
   3-Oxododecanoyl-CoA + H+ + NADPH <=> (R)-3-Hydroxydodecanoyl-CoA + NADP+  (cytosol)
   Genes: k141_215_52

15. R hydroxy acyl CoA thioesterase  C120 (RHACOAE120)
   (R)-3-Hydroxydodecanoyl-CoA + H2O => 3 Hydroxydodecanoic acid + CoA + H+  (cytosol)
   Genes: k141_231_9

16. R 3 Hydroxyacid Acyl CoA Synthetase  C120 (ACSPHAC120)
   3 Hydroxydodecanoic acid + ATP + CoA => (R)-3-Hydroxydodecanoyl-CoA + AMP + Diphosphate  (cytosol)
   Genes: k141_109_112

17. R  Hydroxyacyl CoANADP oxidoreductase (RHACOAR121d5)
   3 oxo 5Z dodedecenyl CoA + H+ + NADPH <=> (R)-Hydroxydodecanoyl-5-en-CoA + NADP+  (cytosol)
   Genes: k141_215_52

18. R hydroxy acyl CoA thioesterase  C121 (RHACOAE121)
   (R)-Hydroxydodecanoyl-5-en-CoA + H2O => 3 Hydroxydodecanoic 5 en acid + CoA + H+  (cytosol)
   Genes: k141_231_9

19. R 3 Hydroxyacid Acyl CoA Synthetase  C121 (ACSPHAC121)
   3 Hydroxydodecanoic 5 en acid + ATP + CoA => (R)-Hydroxydodecanoyl-5-en-CoA + AMP + Diphosphate  (cytosol)
   Genes: k141_109_112

20. R  Hydroxyacyl CoANADP oxidoreductase (RHACOAR121d6)
   3 oxo 6Z dodedecenyl CoA + H+ + NADPH <=> 3 hydroxy 6Z dodedecenyl CoA + NADP+  (cytosol)
   Genes: k141_215_52

21. R hydroxy acyl CoA thioesterase  C121d6 (RHACOAE121d6)
   3 hydroxy 6Z dodedecenyl CoA + H2O => 3 Hydroxydodecanoic 6 en acid + CoA + H+  (cytosol)
   Genes: k141_231_9

22. R 3 Hydroxyacid Acyl CoA Synthetase  C121d6 (ACSPHAC121d6)
   3 Hydroxydodecanoic 6 en acid + ATP + CoA => 3 hydroxy 6Z dodedecenyl CoA + AMP + Diphosphate  (cytosol)
   Genes: k141_109_112

23. 3R  3 Hydroxyacyl CoANADP oxidoreductase (RHACOAR140), EC 1.1.1.36
   3-Oxotetradecanoyl-CoA + H+ + NADPH <=> (R)-3-hydroxytetradecanoyl-coa + NADP+  (cytosol)
   Genes: k141_215_52

24. R hydroxy acyl CoA thioesterase  C140 (RHACOAE140)
   (R)-3-hydroxytetradecanoyl-coa + H2O => 3 Hydroxytetradecanoic acid + CoA + H+  (cytosol)
   Genes: k141_231_9

25. R 3 Hydroxyacid Acyl CoA Synthetase  C140 (ACSPHAC140)
   3 Hydroxytetradecanoic acid + ATP + CoA => (R)-3-hydroxytetradecanoyl-coa + AMP + Diphosphate  (cytosol)
   Genes: k141_109_112

26. R  Hydroxyacyl CoANADP oxidoreductase (RHACOAR141d5)
   3 oxo 5Z tetradecenyl CoA + H+ + NADPH <=> 3 hydroxy 5Z tetradecenyl CoA + NADP+  (cytosol)
   Genes: k141_215_52

27. R hydroxy acyl CoA thioesterase  C141 (RHACOAE141d5)
   3 hydroxy 5Z tetradecenyl CoA + H2O => 3 hydroxy 5Z tetradecenic acid + CoA + H+  (cytosol)
   Genes: k141_231_9

28. R 3 Hydroxyacid Acyl CoA Synthetase  C141 (ACSPHAC141d5)
   3 hydroxy 5Z tetradecenic acid + ATP + CoA => 3 hydroxy 5Z tetradecenyl CoA + AMP + Diphosphate  (cytosol)
   Genes: k141_109_112

29. R  Hydroxyacyl CoANADP oxidoreductase (RHACOAR141d7)
   3 oxo 7Z tetradecenyl CoA + H+ + NADPH <=> (R)-3-hydroxy-cis-myristol-7-eoyl-CoA + NADP+  (cytosol)
   Genes: k141_215_52

30. R hydroxy acyl CoA thioesterase  C141 (RHACOAE141)
   (R)-3-hydroxy-cis-myristol-7-eoyl-CoA + H2O => 3 hydroxy cis myristol 7 en + CoA + H+  (cytosol)
   Genes: k141_231_9

31. R 3 Hydroxyacid Acyl CoA Synthetase  C141 (ACSPHAC141)
   3 hydroxy cis myristol 7 en + ATP + CoA => (R)-3-hydroxy-cis-myristol-7-eoyl-CoA + AMP + Diphosphate  (cytosol)
   Genes: k141_109_112

32. R  Hydroxyacyl CoANADP oxidoreductase (RHACOAR142)
   3 oxo 5Z 8Z tetradec dienyl CoA + H+ + NADPH <=> 3 hydroxy 5Z 8Z tetradecedienyl CoA + NADP+  (cytosol)
   Genes: k141_215_52

33. R hydroxy acyl CoA thioesterase  C142 (RHACOAE142)
   3 hydroxy 5Z 8Z tetradecedienyl CoA + H2O => 3 hydroxy 5Z 8Z tetradecedienic acid + CoA + H+  (cytosol)
   Genes: k141_231_9

34. R 3 Hydroxyacid Acyl CoA Synthetase  C142 (ACSPHAC142)
   3 hydroxy 5Z 8Z tetradecedienic acid + ATP + CoA => 3 hydroxy 5Z 8Z tetradecedienyl CoA + AMP + Diphosphate  (cytosol)
   Genes: k141_109_112

35. 3R  3 Hydroxyacyl CoANADP oxidoreductase (RHACOAR60), EC 1.1.1.36
   3-Oxohexanoyl-CoA + H+ + NADPH <=> (R)-Hydroxyhexanoyl-CoA + NADP+  (cytosol)
   Genes: k141_215_52

36. R hydroxy acyl CoA thioesterase  C60 (RHACOAE60)
   (R)-Hydroxyhexanoyl-CoA + H2O => 3 hydroxyhexanoic acid + CoA + H+  (cytosol)
   Genes: k141_231_9

37. R 3 Hydroxyacid Acyl CoA Synthetase  C60 (ACSPHAC60)
   3 hydroxyhexanoic acid + ATP + CoA => (R)-Hydroxyhexanoyl-CoA + AMP + Diphosphate  (cytosol)
   Genes: k141_109_112

38. 3R  3 Hydroxyacyl CoANADP oxidoreductase (RHACOAR70)
   3 oxoheptanoyl CoA + H+ + NADPH <=> 3 Hydroxyheptanoyl CoA + NADP+  (cytosol)
   Genes: k141_215_52

39. R hydroxy acyl CoA thioesterase  C70 (RHACOAE70)
   3 Hydroxyheptanoyl CoA + H2O => 3 hydroxyheptanoic acid + CoA + H+  (cytosol)
   Genes: k141_231_9

40. R 3 Hydroxyacid Acyl CoA Synthetase  C70 (ACSPHAC70)
   3 hydroxyheptanoic acid + ATP + CoA => 3 Hydroxyheptanoyl CoA + AMP + Diphosphate  (cytosol)
   Genes: k141_109_112

41. 3R  3 Hydroxyacyl CoANADP oxidoreductase (RHACOAR90)
   3 Oxononanoyl CoA + H+ + NADPH <=> 3 Hydroxynonanoyl CoA + NADP+  (cytosol)
   Genes: k141_215_52

42. R hydroxy acyl CoA thioesterase  C90 (RHACOAE90)
   3 Hydroxynonanoyl CoA + H2O => 3 hydroxynonanoic acid + CoA + H+  (cytosol)
   Genes: k141_231_9

43. R 3 Hydroxyacid Acyl CoA Synthetase  C90 (ACSPHAC90)
   3 hydroxynonanoic acid + ATP + CoA => 3 Hydroxynonanoyl CoA + AMP + Diphosphate  (cytosol)
   Genes: k141_109_112

44. R  Hydroxyacyl CoANADP oxidoreductase (RHACOARP100)
   3 Oxophenyldecanoyl CoA + H+ + NADPH <=> 3 Hydroxyphenyldecanoyl CoA + NADP+  (cytosol)
   Genes: k141_215_52

45. R hydroxy phenyl acyl CoA thioesterase  Phenyl C100 (RHACOAEP100)
   3 Hydroxyphenyldecanoyl CoA + H2O => 3 Hydroxy 10 phenyldecanoic acid + CoA + H+  (cytosol)
   Genes: k141_231_9

46. R 3 Hydroxyacid Acyl CoA Synthetase  Phenyl C100 (ACSPHACP100)
   3 Hydroxy 10 phenyldecanoic acid + ATP + CoA => 3 Hydroxyphenyldecanoyl CoA + AMP + Diphosphate  (cytosol)
   Genes: k141_109_112

47. R  Hydroxyacyl CoANADP oxidoreductase (RHACOARP40)
   3 Oxophenylbutanoyl CoA + H+ + NADPH <=> 3 Hydroxyphenylbutanoyl CoA + NADP+  (cytosol)
   Genes: k141_215_52

48. R hydroxy phenyl acyl CoA thioesterase  Phenyl C40 (RHACOAEP40)
   3 Hydroxyphenylbutanoyl CoA + H2O => 3 Hydroxyphenylbutanoic acid + CoA + H+  (cytosol)
   Genes: k141_231_9

49. R 3 Hydroxyacid Acyl CoA Synthetase  Phenyl C40 (ACSPHACP40)
   3 Hydroxyphenylbutanoic acid + ATP + CoA => 3 Hydroxyphenylbutanoyl CoA + AMP + Diphosphate  (cytosol)
   Genes: k141_109_112

50. R  Hydroxyacyl CoANADP oxidoreductase (RHACOARP50)
   3 Oxophenylpentanoyl CoA + H+ + NADPH <=> 3 Hydroxyphenylpentanoyl CoA + NADP+  (cytosol)
   Genes: k141_215_52

51. R hydroxy phenyl acyl CoA thioesterase  Phenyl C50 (RHACOAEP50)
   3 Hydroxyphenylpentanoyl CoA + H2O => 3 Hydroxy 5 phenylpentanoic acic + CoA + H+  (cytosol)
   Genes: k141_231_9

52. R 3 Hydroxyacid Acyl CoA Synthetase  Phenyl C50 (ACSPHACP50)
   3 Hydroxy 5 phenylpentanoic acic + ATP + CoA => 3 Hydroxyphenylpentanoyl CoA + AMP + Diphosphate  (cytosol)
   Genes: k141_109_112

53. R  Hydroxyacyl CoANADP oxidoreductase (RHACOARP60)
   3 Oxophenylhexanoyl CoA + H+ + NADPH <=> 3 Hydroxyphenylhexanoyl CoA + NADP+  (cytosol)
   Genes: k141_215_52

54. R hydroxy phenyl acyl CoA thioesterase  Phenyl C60 (RHACOAEP60)
   3 Hydroxyphenylhexanoyl CoA + H2O => 3 Hydroxy 6 phenylhexanoic acid + CoA + H+  (cytosol)
   Genes: k141_231_9

55. R 3 Hydroxyacid Acyl CoA Synthetase  Phenyl C60 (ACSPHACP60)
   3 Hydroxy 6 phenylhexanoic acid + ATP + CoA => 3 Hydroxyphenylhexanoyl CoA + AMP + Diphosphate  (cytosol)
   Genes: k141_109_112

56. R  Hydroxyacyl CoANADP oxidoreductase (RHACOARP70)
   3 Oxophenylheptanoyl CoA + H+ + NADPH <=> 3 Hydroxyphenylheptanoyl CoA + NADP+  (cytosol)
   Genes: k141_215_52

57. R hydroxy phenyl acyl CoA thioesterase  Phenyl C70 (RHACOAEP70)
   3 Hydroxyphenylheptanoyl CoA + H2O => 3 Hydroxy 7 phenylheptanoic acid + CoA + H+  (cytosol)
   Genes: k141_231_9

58. R 3 Hydroxyacid Acyl CoA Synthetase  Phenyl C70 (ACSPHACP70)
   3 Hydroxy 7 phenylheptanoic acid + ATP + CoA => 3 Hydroxyphenylheptanoyl CoA + AMP + Diphosphate  (cytosol)
   Genes: k141_109_112

59. R  Hydroxyacyl CoANADP oxidoreductase (RHACOARP80)
   3 Oxophenyloctanoyl CoA + H+ + NADPH <=> 3 Hydroxyphenyloctanoyl CoA + NADP+  (cytosol)
   Genes: k141_215_52

60. R hydroxy phenyl acyl CoA thioesterase  Phenyl C80 (RHACOAEP80)
   3 Hydroxyphenyloctanoyl CoA + H2O => 3 Hydroxy 8 phenyloctanoic acid + CoA + H+  (cytosol)
   Genes: k141_231_9

61. R 3 Hydroxyacid Acyl CoA Synthetase  Phenyl C80 (ACSPHACP80)
   3 Hydroxy 8 phenyloctanoic acid + ATP + CoA => 3 Hydroxyphenyloctanoyl CoA + AMP + Diphosphate  (cytosol)
   Genes: k141_109_112

62. R  Hydroxyacyl CoANADP oxidoreductase (RHACOARP90)
   3 Oxophenylnonanoyl CoA + H+ + NADPH <=> 3 Hydroxyphenylnonanoyl CoA + NADP+  (cytosol)
   Genes: k141_215_52

63. R hydroxy phenyl acyl CoA thioesterase  Phenyl C90 (RHACOAEP90)
   3 Hydroxyphenylnonanoyl CoA + H2O => 3 Hydroxy 9 phenylnonanoic acid + CoA + H+  (cytosol)
   Genes: k141_231_9

64. R 3 Hydroxyacid Acyl CoA Synthetase  Phenyl C90 (ACSPHACP90)
   3 Hydroxy 9 phenylnonanoic acid + ATP + CoA => 3 Hydroxyphenylnonanoyl CoA + AMP + Diphosphate  (cytosol)
   Genes: k141_109_112

65. R  Hydroxyacyl CoANADP oxidoreductase (RHACOART60)
   3 Oxo 6 acetylthiohexanoyl CoA + H+ + NADPH <=> 3 Hydroxy 6 acetylthiohexanoyl CoA + NADP+  (cytosol)
   Genes: k141_215_52

66. R hydroxy acetylthio acyl CoA thioesterase  Acetylthio C60 (RHACOAET60)
   3 Hydroxy 6 acetylthiohexanoyl CoA + H2O => 3 Hydroxy 6acetylthiohexanoic acid + CoA + H+  (cytosol)
   Genes: k141_231_9

67. R 3 Hydroxyacid Acyl CoA Synthetase  Acetylthio C60 (ACSPHACT60)
   3 Hydroxy 6acetylthiohexanoic acid + ATP + CoA => 3 Hydroxy 6 acetylthiohexanoyl CoA + AMP + Diphosphate  (cytosol)
   Genes: k141_109_112

68. R 3 Hydroxyacid Acyl CoA Synthetase  C160 (ACSPHAC160)
   3 Hydroxyhexadecanoic acid + ATP + CoA => 3 Hydroxyhexadecanoyl CoA + AMP + Diphosphate  (cytosol)
   Genes: k141_109_112

69. R hydroxy acyl CoA thioesterase  C160 (RHACOAE160)
   3 Hydroxyhexadecanoyl CoA + H2O => 3 Hydroxyhexadecanoic acid + CoA + H+  (cytosol)
   Genes: k141_231_9

70. R 3 Hydroxyacid Acyl CoA Synthetase  C50 (ACSPHAC50)
   3 Hydroxypentanoic acid + ATP + CoA => 3 Hydroxpypentoyl CoA + AMP + Diphosphate  (cytosol)
   Genes: k141_109_112

71. R hydroxy acyl CoA thioesterase  C50 (RHACOAE50)
   3 Hydroxpypentoyl CoA + H2O => 3 Hydroxypentanoic acid + CoA + H+  (cytosol)
   Genes: k141_231_9

72. R 3 Hydroxyacid Acyl CoA Synthetase  Acetylthio C40 (ACSPHACT40)
   3 Hydroxy 4 acetylthiobutanoic acid + ATP + CoA => 3 Hydroxy 4 acetylthiobutanyl CoA + AMP + Diphosphate  (cytosol)
   Genes: k141_109_112

73. R hydroxy acetylthio acyl CoA thioesterase  Acetylthio C40 (RHACOAET40)
   3 Hydroxy 4 acetylthiobutanyl CoA + H2O => 3 Hydroxy 4 acetylthiobutanoic acid + CoA + H+  (cytosol)
   Genes: k141_231_9

Genes: k141_109_112, k141_231_9, k141_215_52